Citrate cycle (TCA cycle) in Actinomyces massiliensis 4401292
Subsystem of 1167628.4 (emmamglass/ProbioticsAndWomensHealth), a genome-scale metabolic model of Actinomyces massiliensis 4401292. It holds 12 reactions and 14 genes.
The model file names no subsystems; reactions are grouped by the subsystem or pathway that their identifiers have in BiGG, VMH, KEGG or MetaCyc, so a group may be only a fragment of its pathway.
The model names genes by KEGG entries, such as acq:AM609_08875. These are probably homologs, not this organism's own genes.

1. Fumarate Hydratase (rxn33856_c), EC 4.2.1.2
   L-Malate <-> H2O + Fumarate  (cytosol)
   Genes: acq:AM609_08875 or ccv:CCV52592_0433

2. Complex_II (rxn30643_c), EC 1.3.5.1
   Succinate + Q <-> QH2 + Fumarate  (cytosol)
   Genes: avc:NCTC10951_02946 or acto:C3V41_06490 or actz:CWT12_10165 or caba:SBC2_75270

3. Succinate Thiokinase (rxn28991_c), EC 6.2.1.5
   ATP + CoA + Succinate <-> ADP + Phosphate + Succinyl-CoA  (cytosol)
   Genes: ard:AXF14_00935 or aos:AXE84_08465

4. 2-oxoacid dehydrogenase family protein (rxn31235_c), EC 2.3.1.61
   Succinyl-CoA + Dihydrolipoamide-E <-> S-Succinyldihydrolipoamide-E + CoA  (cytosol)
   Genes: aos:AXE84_10450

5. 2-oxoglutarate dehydrogenase E1 component, putative / oxoglutarate decarboxylase, putative / alpha-ketoglutaric dehydrogenase, putative (rxn31243_c), EC 1.2.4.2
   Enzyme N6-(lipoyl)lysine + 3-Carboxy-1-hydroxypropyl-ThPP <-> S-Succinyldihydrolipoamide-E + TPP  (cytosol)
   Genes: ahw:NCTC11636_02448

6. 2-Oxoglutarate Dehydrogenase E1 Component, Putative / Oxoglutarate Decarboxylase, Putative / Alpha-Ketoglutaric Dehydrogenase, Putative (rxn31217_c), EC 1.2.4.2
   2-Oxoglutarate + TPP + H+ -> 3-Carboxy-1-hydroxypropyl-ThPP + CO2  (cytosol)
   Genes: ahw:NCTC11636_02448

7. Malate Dehydrogenase (Nad) (rxn34245_c), EC 1.1.1.299, 1.1.1.37
   NAD + L-Malate <-> NADH + Oxaloacetate + H+  (cytosol)
   Genes: air:NCTC12972_00315

8. Citrate Synthase (rxn34204_c), EC 2.3.3.1, 2.3.3.16, 2.3.3.3
   H2O + Acetyl-CoA + Oxaloacetate -> CoA + H+ + Citrate  (cytosol)
   Genes: ahw:NCTC11636_02270

9. Aconitate Hydratase (rxn33231_c), EC 4.2.1.3, 4.2.1.4
   Citrate <-> H2O + cis-Aconitate  (cytosol)
   Genes: acq:AM609_05655

10. Aconitate Hydratase, Cytoplasmic, Putative / Citrate Hydro-Lyase/Aconitase, Putative (rxn34304_c), EC 4.2.1.3
   cis-Aconitate + H2O <-> Isocitrate  (cytosol)
   Genes: acq:AM609_05655

11. Isocitrate:Nadp+ Oxidoreductase (rxn32171_c), EC 1.1.1.42
   NADP + Isocitrate <-> NADPH + H+ + Oxalosuccinate  (cytosol)
   Genes: avc:NCTC10951_01410

12. IDH (ambiguous) (rxn25051_c), EC 1.1.1.42, 4.1.1.-
   Oxalosuccinate + H+ -> CO2 + 2-Oxoglutarate  (cytosol)
   Genes: avc:NCTC10951_01410